A KEGG organism pathway
Organism: Lysinibacillus sphaericus (Prokaryotes > Bacteria > Bacilli > Lysinibacillus) (part 1 of 7)
Projected from a reference pathway through KEGG orthologs, so not all of it need apply to this organism.

## Reaction sequence 1
1. Acetyl-[acyl-carrier protein] + Malonyl-[acyl-carrier protein] <=> Acetoacetyl-[acp]. Acetyl-[acyl-carrier protein] + Malonyl-[acyl-carrier protein] <=> Acetoacetyl-[acp] + CO2 + Acyl-carrier protein (R04355, EC 2.3.1.179). Catalysed by 3-oxoacyl-[acyl-carrier-protein] synthase II: Bsph_1214, Bsph_2804.
2. Acetoacetyl-[acp] <=> (3R)-3-Hydroxybutanoyl-[acyl-carrier protein]. (3R)-3-Hydroxybutanoyl-[acyl-carrier protein] + NADP+ <=> Acetoacetyl-[acp] + NADPH + H+ (R04533, EC 1.1.1.100). Catalysed by 3-oxoacyl-[acyl-carrier protein] reductase: Bsph_0252, Bsph_1367, fabG (Bsph_1519), Bsph_1623, Bsph_2051, Bsph_2214, Bsph_2947, Bsph_4558.
3. (3R)-3-Hydroxybutanoyl-[acyl-carrier protein] <=> But-2-enoyl-[acyl-carrier protein]. (3R)-3-Hydroxybutanoyl-[acyl-carrier protein] <=> But-2-enoyl-[acyl-carrier protein] + H2O (R04428, EC 4.2.1.59). Catalysed by 3-hydroxyacyl-[acyl-carrier-protein] dehydratase: Bsph_1027, Bsph_2766.
4. But-2-enoyl-[acyl-carrier protein] <=> Butyryl-[acp]. Butyryl-[acp] + NAD+ <=> But-2-enoyl-[acyl-carrier protein] + NADH + H+ (R04429, EC 1.3.1.9). Catalysed by enoyl-[acyl-carrier protein] reductase I: Bsph_1902. Alternatively: Butyryl-[acp] + NADP+ <=> But-2-enoyl-[acyl-carrier protein] + NADPH + H+ (R04430, EC 1.3.1.10). Catalysed by enoyl-[acyl-carrier protein] reductase I: Bsph_1902.
5. Butyryl-[acp] + Malonyl-[acyl-carrier protein] <=> 3-Oxohexanoyl-[acp]. Butyryl-[acp] + Malonyl-[acyl-carrier protein] <=> 3-Oxohexanoyl-[acp] + CO2 + Acyl-carrier protein (R04952, EC 2.3.1.179). Catalysed by 3-oxoacyl-[acyl-carrier-protein] synthase II: Bsph_1214, Bsph_2804.
6. 3-Oxohexanoyl-[acp] <=> (3R)-3-Hydroxyhexanoyl-[acyl-carrier protein]. (3R)-3-Hydroxyhexanoyl-[acyl-carrier protein] + NADP+ <=> 3-Oxohexanoyl-[acp] + NADPH + H+ (R04953, EC 1.1.1.100). Catalysed by 3-oxoacyl-[acyl-carrier protein] reductase: Bsph_0252, Bsph_1367, fabG, Bsph_1623, Bsph_2051, Bsph_2214, Bsph_2947, Bsph_4558.
7. (3R)-3-Hydroxyhexanoyl-[acyl-carrier protein] <=> trans-Hex-2-enoyl-[acp]. (3R)-3-Hydroxyhexanoyl-[acyl-carrier protein] <=> trans-Hex-2-enoyl-[acp] + H2O (R04954, EC 4.2.1.59). Catalysed by 3-hydroxyacyl-[acyl-carrier-protein] dehydratase: Bsph_1027, Bsph_2766.
8. trans-Hex-2-enoyl-[acp] <=> Hexanoyl-[acp]. Hexanoyl-[acp] + NAD+ <=> trans-Hex-2-enoyl-[acp] + NADH + H+ (R04955, EC 1.3.1.9). Catalysed by enoyl-[acyl-carrier protein] reductase I: Bsph_1902. Alternatively: Hexanoyl-[acp] + NADP+ <=> trans-Hex-2-enoyl-[acp] + NADPH + H+ (R04956, EC 1.3.1.10). Catalysed by enoyl-[acyl-carrier protein] reductase I: Bsph_1902.
9. Hexanoyl-[acp] + Malonyl-[acyl-carrier protein] <=> 3-Oxooctanoyl-[acp]. Hexanoyl-[acp] + Malonyl-[acyl-carrier protein] <=> 3-Oxooctanoyl-[acp] + CO2 + Acyl-carrier protein (R04957, EC 2.3.1.179). Catalysed by 3-oxoacyl-[acyl-carrier-protein] synthase II: Bsph_1214, Bsph_2804.
10. 3-Oxooctanoyl-[acp] <=> (3R)-3-Hydroxyoctanoyl-[acyl-carrier protein]. (3R)-3-Hydroxyoctanoyl-[acyl-carrier protein] + NADP+ <=> 3-Oxooctanoyl-[acp] + NADPH + H+ (R04536, EC 1.1.1.100). Catalysed by 3-oxoacyl-[acyl-carrier protein] reductase: Bsph_0252, Bsph_1367, fabG, Bsph_1623, Bsph_2051, Bsph_2214, Bsph_2947, Bsph_4558.
11. (3R)-3-Hydroxyoctanoyl-[acyl-carrier protein] <=> trans-Oct-2-enoyl-[acp]. (3R)-3-Hydroxyoctanoyl-[acyl-carrier protein] <=> trans-Oct-2-enoyl-[acp] + H2O (R04537, EC 4.2.1.59). Catalysed by 3-hydroxyacyl-[acyl-carrier-protein] dehydratase: Bsph_1027, Bsph_2766.
12. trans-Oct-2-enoyl-[acp] <=> Octanoyl-[acp]. Octanoyl-[acp] + NAD+ <=> trans-Oct-2-enoyl-[acp] + NADH + H+ (R04958, EC 1.3.1.9). Catalysed by enoyl-[acyl-carrier protein] reductase I: Bsph_1902. Alternatively: Octanoyl-[acp] + NADP+ <=> trans-Oct-2-enoyl-[acp] + NADPH + H+ (R04959, EC 1.3.1.10). Catalysed by enoyl-[acyl-carrier protein] reductase I: Bsph_1902.
13. Octanoyl-[acp] + Malonyl-[acyl-carrier protein] <=> 3-Oxodecanoyl-[acp]. Octanoyl-[acp] + Malonyl-[acyl-carrier protein] <=> 3-Oxodecanoyl-[acp] + CO2 + Acyl-carrier protein (R04960, EC 2.3.1.179). Catalysed by 3-oxoacyl-[acyl-carrier-protein] synthase II: Bsph_1214, Bsph_2804.
14. 3-Oxodecanoyl-[acp] <=> (3R)-3-Hydroxydecanoyl-[acyl-carrier protein]. (3R)-3-Hydroxydecanoyl-[acyl-carrier protein] + NADP+ <=> 3-Oxodecanoyl-[acp] + NADPH (R04534, EC 1.1.1.100). Catalysed by 3-oxoacyl-[acyl-carrier protein] reductase: Bsph_0252, Bsph_1367, fabG, Bsph_1623, Bsph_2051, Bsph_2214, Bsph_2947, Bsph_4558.
15. (3R)-3-Hydroxydecanoyl-[acyl-carrier protein] <=> trans-Dec-2-enoyl-[acp]. (3R)-3-Hydroxydecanoyl-[acyl-carrier protein] <=> trans-Dec-2-enoyl-[acp] + H2O (R04535, EC 4.2.1.59). Catalysed by 3-hydroxyacyl-[acyl-carrier-protein] dehydratase: Bsph_1027, Bsph_2766.
16. trans-Dec-2-enoyl-[acp] <=> Decanoyl-[acp]. Decanoyl-[acp] + NAD+ <=> trans-Dec-2-enoyl-[acp] + NADH + H+ (R04961, EC 1.3.1.9). Catalysed by enoyl-[acyl-carrier protein] reductase I: Bsph_1902. Alternatively: Decanoyl-[acp] + NADP+ <=> trans-Dec-2-enoyl-[acp] + NADPH + H+ (R04962, EC 1.3.1.10). Catalysed by enoyl-[acyl-carrier protein] reductase I: Bsph_1902.
17. Decanoyl-[acp] + Malonyl-[acyl-carrier protein] <=> 3-Oxododecanoyl-[acp]. Decanoyl-[acp] + Malonyl-[acyl-carrier protein] <=> 3-Oxododecanoyl-[acp] + CO2 + Acyl-carrier protein (R04963, EC 2.3.1.179). Catalysed by 3-oxoacyl-[acyl-carrier-protein] synthase II: Bsph_1214, Bsph_2804.
18. 3-Oxododecanoyl-[acp] <=> (3R)-3-Hydroxydodecanoyl-[acyl-carrier protein]. (3R)-3-Hydroxydodecanoyl-[acyl-carrier protein] + NADP+ <=> 3-Oxododecanoyl-[acp] + NADPH + H+ (R04964, EC 1.1.1.100). Catalysed by 3-oxoacyl-[acyl-carrier protein] reductase: Bsph_0252, Bsph_1367, fabG, Bsph_1623, Bsph_2051, Bsph_2214, Bsph_2947, Bsph_4558.
19. (3R)-3-Hydroxydodecanoyl-[acyl-carrier protein] <=> trans-Dodec-2-enoyl-[acp]. (3R)-3-Hydroxydodecanoyl-[acyl-carrier protein] <=> trans-Dodec-2-enoyl-[acp] + H2O (R04965, EC 4.2.1.59). Catalysed by 3-hydroxyacyl-[acyl-carrier-protein] dehydratase: Bsph_1027, Bsph_2766.
20. trans-Dodec-2-enoyl-[acp] <=> Dodecanoyl-[acyl-carrier protein]. Dodecanoyl-[acyl-carrier protein] + NAD+ <=> trans-Dodec-2-enoyl-[acp] + NADH + H+ (R04724, EC 1.3.1.9). Catalysed by enoyl-[acyl-carrier protein] reductase I: Bsph_1902. Alternatively: Dodecanoyl-[acyl-carrier protein] + NADP+ <=> trans-Dodec-2-enoyl-[acp] + NADPH + H+ (R04725, EC 1.3.1.10). Catalysed by enoyl-[acyl-carrier protein] reductase I: Bsph_1902.
21. Dodecanoyl-[acyl-carrier protein] + Malonyl-[acyl-carrier protein] <=> 3-Oxotetradecanoyl-[acp]. Dodecanoyl-[acyl-carrier protein] + Malonyl-[acyl-carrier protein] <=> 3-Oxotetradecanoyl-[acp] + CO2 + Acyl-carrier protein (R04726, EC 2.3.1.179). Catalysed by 3-oxoacyl-[acyl-carrier-protein] synthase II: Bsph_1214, Bsph_2804.
22. 3-Oxotetradecanoyl-[acp] <=> (3R)-3-Hydroxytetradecanoyl-[acyl-carrier protein]. (3R)-3-Hydroxytetradecanoyl-[acyl-carrier protein] + NADP+ <=> 3-Oxotetradecanoyl-[acp] + NADPH + H+ (R04566, EC 1.1.1.100). Catalysed by 3-oxoacyl-[acyl-carrier protein] reductase: Bsph_0252, Bsph_1367, fabG, Bsph_1623, Bsph_2051, Bsph_2214, Bsph_2947, Bsph_4558.
23. (3R)-3-Hydroxytetradecanoyl-[acyl-carrier protein] <=> trans-Tetradec-2-enoyl-[acp]. (3R)-3-Hydroxytetradecanoyl-[acyl-carrier protein] <=> trans-Tetradec-2-enoyl-[acp] + H2O (R04568, EC 4.2.1.59). Catalysed by 3-hydroxyacyl-[acyl-carrier-protein] dehydratase: Bsph_1027, Bsph_2766.
24. trans-Tetradec-2-enoyl-[acp] <=> Tetradecanoyl-[acp]. Tetradecanoyl-[acp] + NAD+ <=> trans-Tetradec-2-enoyl-[acp] + NADH + H+ (R04966, EC 1.3.1.9). Catalysed by enoyl-[acyl-carrier protein] reductase I: Bsph_1902. Alternatively: Tetradecanoyl-[acp] + NADP+ <=> trans-Tetradec-2-enoyl-[acp] + NADPH + H+ (R04967, EC 1.3.1.10). Catalysed by enoyl-[acyl-carrier protein] reductase I: Bsph_1902.
25. Tetradecanoyl-[acp] + Malonyl-[acyl-carrier protein] <=> 3-Oxohexadecanoyl-[acp]. Tetradecanoyl-[acp] + Malonyl-[acyl-carrier protein] <=> 3-Oxohexadecanoyl-[acp] + CO2 + Acyl-carrier protein (R04968, EC 2.3.1.179). Catalysed by 3-oxoacyl-[acyl-carrier-protein] synthase II: Bsph_1214, Bsph_2804.
26. 3-Oxohexadecanoyl-[acp] <=> (3R)-3-Hydroxypalmitoyl-[acyl-carrier protein]. (3R)-3-Hydroxypalmitoyl-[acyl-carrier protein] + NADP+ <=> 3-Oxohexadecanoyl-[acp] + NADPH + H+ (R04543, EC 1.1.1.100). Catalysed by 3-oxoacyl-[acyl-carrier protein] reductase: Bsph_0252, Bsph_1367, fabG, Bsph_1623, Bsph_2051, Bsph_2214, Bsph_2947, Bsph_4558.
27. (3R)-3-Hydroxypalmitoyl-[acyl-carrier protein] <=> trans-Hexadec-2-enoyl-[acp]. (3R)-3-Hydroxypalmitoyl-[acyl-carrier protein] <=> trans-Hexadec-2-enoyl-[acp] + H2O (R04544, EC 4.2.1.59). Catalysed by 3-hydroxyacyl-[acyl-carrier-protein] dehydratase: Bsph_1027, Bsph_2766.
28. trans-Hexadec-2-enoyl-[acp] <=> Hexadecanoyl-[acp]. Hexadecanoyl-[acp] + NAD+ <=> trans-Hexadec-2-enoyl-[acp] + NADH + H+ (R04969, EC 1.3.1.9). Catalysed by enoyl-[acyl-carrier protein] reductase I: Bsph_1902. Alternatively: Hexadecanoyl-[acp] + NADP+ <=> trans-Hexadec-2-enoyl-[acp] + NADPH + H+ (R04970, EC 1.3.1.10). Catalysed by enoyl-[acyl-carrier protein] reductase I: Bsph_1902.

## Reaction sequence 2 (genes listed for only part of it)
1. Palmitoyl-CoA <=> trans-Hexadec-2-enoyl-CoA. Palmitoyl-CoA + FAD <=> trans-Hexadec-2-enoyl-CoA + FADH2 (R01279, EC 1.3.8.7). Catalysed by acyl-CoA dehydrogenase: Bsph_0849, Bsph_3232.
2. trans-Hexadec-2-enoyl-CoA <=> (S)-3-Hydroxyhexadecanoyl-CoA. (S)-3-Hydroxyhexadecanoyl-CoA <=> trans-Hexadec-2-enoyl-CoA + H2O (R04738, EC 4.2.1.17). Catalysed by enoyl-CoA hydratase: Bsph_2967, Bsph_4062.
3. (S)-3-Hydroxyhexadecanoyl-CoA <=> 3-Oxopalmitoyl-CoA. (S)-3-Hydroxyhexadecanoyl-CoA + NAD+ <=> 3-Oxopalmitoyl-CoA + NADH + H+ (R04737, EC 1.1.1.35). Catalysed by 3-hydroxyacyl-CoA dehydrogenase: Bsph_0533.
4. 3-Oxopalmitoyl-CoA <=> Tetradecanoyl-CoA + Acetyl-CoA. Tetradecanoyl-CoA + Acetyl-CoA <=> CoA + 3-Oxopalmitoyl-CoA (R03991, EC 2.3.1.16). Catalysed by acetyl-CoA acyltransferase: Bsph_0534, Bsph_1954.
5. Tetradecanoyl-CoA <=> trans-Tetradec-2-enoyl-CoA. Tetradecanoyl-CoA + FAD <=> trans-Tetradec-2-enoyl-CoA + FADH2 (R03990, EC 1.3.8.7). Catalysed by acyl-CoA dehydrogenase: Bsph_0849, Bsph_3232.
6. trans-Tetradec-2-enoyl-CoA <=> (S)-3-Hydroxytetradecanoyl-CoA. (S)-3-Hydroxytetradecanoyl-CoA <=> trans-Tetradec-2-enoyl-CoA + H2O (R04740, EC 4.2.1.17). Catalysed by enoyl-CoA hydratase: Bsph_2967, Bsph_4062.
7. (S)-3-Hydroxytetradecanoyl-CoA <=> 3-Oxotetradecanoyl-CoA. (S)-3-Hydroxytetradecanoyl-CoA + NAD+ <=> 3-Oxotetradecanoyl-CoA + NADH (R04739, EC 1.1.1.35). Catalysed by 3-hydroxyacyl-CoA dehydrogenase: Bsph_0533.
8. 3-Oxotetradecanoyl-CoA <=> Lauroyl-CoA + Acetyl-CoA. Lauroyl-CoA + Acetyl-CoA <=> CoA + 3-Oxotetradecanoyl-CoA (R03858, EC 2.3.1.16). Catalysed by acetyl-CoA acyltransferase: Bsph_0534, Bsph_1954.
9. Lauroyl-CoA <=> 2-trans-Dodecenoyl-CoA. Lauroyl-CoA + FAD <=> 2-trans-Dodecenoyl-CoA + FADH2 (R03857, EC 1.3.8.7). Catalysed by acyl-CoA dehydrogenase: Bsph_0849, Bsph_3232.
10. 2-trans-Dodecenoyl-CoA <=> (S)-3-Hydroxydodecanoyl-CoA. (S)-3-Hydroxydodecanoyl-CoA <=> 2-trans-Dodecenoyl-CoA + H2O (R04170, EC 4.2.1.17). Catalysed by enoyl-CoA hydratase: Bsph_2967, Bsph_4062.
11. (S)-3-Hydroxydodecanoyl-CoA <=> 3-Oxododecanoyl-CoA. (S)-3-Hydroxydodecanoyl-CoA + NAD+ <=> 3-Oxododecanoyl-CoA + NADH + H+ (R04741, EC 1.1.1.35). Catalysed by 3-hydroxyacyl-CoA dehydrogenase: Bsph_0533.
12. 3-Oxododecanoyl-CoA <=> Decanoyl-CoA + Acetyl-CoA. Decanoyl-CoA + Acetyl-CoA <=> CoA + 3-Oxododecanoyl-CoA (R04742, EC 2.3.1.16). Catalysed by acetyl-CoA acyltransferase: Bsph_0534, Bsph_1954.
13. Decanoyl-CoA <=> trans-Dec-2-enoyl-CoA. Decanoyl-CoA + FAD <=> trans-Dec-2-enoyl-CoA + FADH2 (R04754, EC 1.3.8.7). Catalysed by acyl-CoA dehydrogenase: Bsph_0849, Bsph_3232.
14. trans-Dec-2-enoyl-CoA <=> (S)-Hydroxydecanoyl-CoA. (S)-Hydroxydecanoyl-CoA <=> trans-Dec-2-enoyl-CoA + H2O (R04744, EC 4.2.1.17). Catalysed by enoyl-CoA hydratase: Bsph_2967, Bsph_4062.
15. (S)-Hydroxydecanoyl-CoA <=> 3-Oxodecanoyl-CoA. (S)-Hydroxydecanoyl-CoA + NAD+ <=> 3-Oxodecanoyl-CoA + NADH + H+ (R04743, EC 1.1.1.35). Catalysed by 3-hydroxyacyl-CoA dehydrogenase: Bsph_0533.
16. 3-Oxodecanoyl-CoA <=> Octanoyl-CoA + Acetyl-CoA. Octanoyl-CoA + Acetyl-CoA <=> CoA + 3-Oxodecanoyl-CoA (R03778, EC 2.3.1.16). Catalysed by acetyl-CoA acyltransferase: Bsph_0534, Bsph_1954.
17. Octanoyl-CoA <=> trans-Oct-2-enoyl-CoA. Octanoyl-CoA + FAD <=> trans-Oct-2-enoyl-CoA + FADH2 (R03777, EC 1.3.8.7). Catalysed by acyl-CoA dehydrogenase: Bsph_0849, Bsph_3232.
18. trans-Oct-2-enoyl-CoA <=> (S)-3-Hydroxyoctanoyl-CoA. (S)-3-Hydroxyoctanoyl-CoA <=> trans-Oct-2-enoyl-CoA + H2O (R04746, EC 4.2.1.17). Catalysed by enoyl-CoA hydratase: Bsph_2967, Bsph_4062.
19. (S)-3-Hydroxyoctanoyl-CoA <=> 3-Oxooctanoyl-CoA. (S)-3-Hydroxyoctanoyl-CoA + NAD+ <=> 3-Oxooctanoyl-CoA + NADH + H+ (R04745, EC 1.1.1.35). Catalysed by 3-hydroxyacyl-CoA dehydrogenase: Bsph_0533.
20. 3-Oxooctanoyl-CoA <=> Hexanoyl-CoA + Acetyl-CoA. Hexanoyl-CoA + Acetyl-CoA <=> CoA + 3-Oxooctanoyl-CoA (R04747, EC 2.3.1.16). Catalysed by acetyl-CoA acyltransferase: Bsph_0534, Bsph_1954.
21. Hexanoyl-CoA <=> trans-Hex-2-enoyl-CoA. Hexanoyl-CoA + FAD <=> trans-Hex-2-enoyl-CoA + FADH2 (R04751, EC 1.3.8.1, 1.3.8.7). Catalysed by butyryl-CoA dehydrogenase: Bsph_0974; acyl-CoA dehydrogenase: Bsph_0849, Bsph_3232.
22. trans-Hex-2-enoyl-CoA <=> (S)-Hydroxyhexanoyl-CoA. Reaction R04749. No gene is listed for this step.
23. (S)-Hydroxyhexanoyl-CoA <=> 3-Oxohexanoyl-CoA. (S)-Hydroxyhexanoyl-CoA + NAD+ <=> 3-Oxohexanoyl-CoA + NADH + H+ (R04748, EC 1.1.1.35). Catalysed by 3-hydroxyacyl-CoA dehydrogenase: Bsph_0533.
24. 3-Oxohexanoyl-CoA <=> Butanoyl-CoA + Acetyl-CoA. Acetyl-CoA + Butanoyl-CoA <=> CoA + 3-Oxohexanoyl-CoA (R01177, EC 2.3.1.16, 2.3.1.9). Catalysed by acetyl-CoA C-acetyltransferase: Bsph_0971, Bsph_1701; acetyl-CoA acyltransferase: Bsph_0534, Bsph_1954.
25. Butanoyl-CoA <=> Crotonoyl-CoA. Butanoyl-CoA + FAD <=> FADH2 + Crotonoyl-CoA (R01175, EC 1.3.8.1, 1.3.8.7). Catalysed by butyryl-CoA dehydrogenase: Bsph_0974; acyl-CoA dehydrogenase: Bsph_0849, Bsph_3232.
26. Crotonoyl-CoA <=> (S)-3-Hydroxybutanoyl-CoA. (S)-3-Hydroxybutanoyl-CoA <=> Crotonoyl-CoA + H2O (R03026, EC 4.2.1.150, 4.2.1.17). Catalysed by short-chain-enoyl-CoA hydratase: Bsph_0902; enoyl-CoA hydratase: Bsph_2967, Bsph_4062.
27. (S)-3-Hydroxybutanoyl-CoA <=> Acetoacetyl-CoA. (S)-3-Hydroxybutanoyl-CoA + NAD+ <=> Acetoacetyl-CoA + NADH + H+ (R01975, EC 1.1.1.35). Catalysed by 3-hydroxyacyl-CoA dehydrogenase: Bsph_0533.
28. Acetoacetyl-CoA <=> Acetyl-CoA. 2 Acetyl-CoA <=> CoA + Acetoacetyl-CoA (R00238, EC 2.3.1.16, 2.3.1.9). Catalysed by acetyl-CoA C-acetyltransferase: Bsph_0971, Bsph_1701; acetyl-CoA acyltransferase: Bsph_0534, Bsph_1954.

## Reaction sequence 3
1. Acetyl-CoA + Oxaloacetate <=> Citrate. Citrate + CoA <=> Acetyl-CoA + H2O + Oxaloacetate (R00351, EC 2.3.3.1). Catalysed by citrate synthase: Bsph_2971.
2. Citrate <=> Isocitrate. Citrate <=> cis-Aconitate + H2O (R01325, EC 4.2.1.3). Catalysed by aconitate hydratase: Bsph_3053. Then: Isocitrate <=> cis-Aconitate + H2O (R01900, EC 4.2.1.3). Catalysed by aconitate hydratase: Bsph_3053. Alternatively: Citrate <=> Isocitrate (R01324, EC 4.2.1.3). Catalysed by aconitate hydratase: Bsph_3053.
3. Isocitrate <=> 2-Oxoglutarate. Isocitrate + NADP+ <=> Oxalosuccinate + NADPH + H+ (R01899, EC 1.1.1.42). Catalysed by isocitrate dehydrogenase: Bsph_4121. Then: Oxalosuccinate <=> 2-Oxoglutarate + CO2 (R00268, EC 1.1.1.42). Catalysed by isocitrate dehydrogenase: Bsph_4121. Alternatively: Isocitrate + NADP+ <=> 2-Oxoglutarate + CO2 + NADPH + H+ (R00267, EC 1.1.1.42). Catalysed by isocitrate dehydrogenase: Bsph_4121.
4. 2-Oxoglutarate + Enzyme N6-(lipoyl)lysine => [Dihydrolipoyllysine-residue succinyltransferase] S-succinyldihydrolipoyllysine. 2-Oxoglutarate + Thiamin diphosphate <=> 3-Carboxy-1-hydroxypropyl-ThPP + CO2 (R00621, EC 1.2.4.2). Catalysed by 2-oxoglutarate dehydrogenase E1 component: Bsph_2785. Then: 3-Carboxy-1-hydroxypropyl-ThPP + Enzyme N6-(lipoyl)lysine <=> [Dihydrolipoyllysine-residue succinyltransferase] S-succinyldihydrolipoyllysine + Thiamin diphosphate (R03316, EC 1.2.4.2). Catalysed by 2-oxoglutarate dehydrogenase E1 component: Bsph_2785. Alternatively: 2-Oxoglutarate + Enzyme N6-(lipoyl)lysine <=> [Dihydrolipoyllysine-residue succinyltransferase] S-succinyldihydrolipoyllysine + CO2 (R01700, EC 1.2.4.2). Catalysed by 2-oxoglutarate dehydrogenase E1 component: Bsph_2785.
5. [Dihydrolipoyllysine-residue succinyltransferase] S-succinyldihydrolipoyllysine => Succinyl-CoA + Enzyme N6-(dihydrolipoyl)lysine. Succinyl-CoA + Enzyme N6-(dihydrolipoyl)lysine <=> CoA + [Dihydrolipoyllysine-residue succinyltransferase] S-succinyldihydrolipoyllysine (R02570, EC 2.3.1.61). Catalysed by 2-oxoglutarate dehydrogenase E2 component (dihydrolipoamide succinyltransferase): Bsph_2786.
6. Enzyme N6-(dihydrolipoyl)lysine <=> Enzyme N6-(lipoyl)lysine. Enzyme N6-(dihydrolipoyl)lysine + NAD+ <=> Enzyme N6-(lipoyl)lysine + NADH + H+ (R07618, EC 1.8.1.4). Catalysed by dihydrolipoyl dehydrogenase: Bsph_1277, Bsph_1366, Bsph_3495.
- Alternative to steps 4-5: 2-Oxoglutarate <=> Succinyl-CoA. 2 Reduced ferredoxin + Succinyl-CoA + CO2 + 2 H+ <=> 2 Oxidized ferredoxin + 2-Oxoglutarate + CoA (R01197, EC 1.2.7.11, 1.2.7.3). Catalysed by 2-oxoglutarate/2-oxoacid ferredoxin oxidoreductase subunit alpha: korA (Bsph_1641); 2-oxoglutarate/2-oxoacid ferredoxin oxidoreductase subunit beta: korB (Bsph_1642).
7. Succinyl-CoA <=> Succinate. ATP + Succinate + CoA <=> ADP + Orthophosphate + Succinyl-CoA (R00405, EC 6.2.1.5). Catalysed by succinyl-CoA synthetase alpha subunit: Bsph_1538; succinyl-CoA synthetase beta subunit: Bsph_1537. Alternatively: Succinyl-CoA + Acetate <=> Acetyl-CoA + Succinate (R10343, EC 2.8.3.18). Catalysed by succinyl-CoA:acetate CoA-transferase: Bsph_0837, Bsph_4325.
8. Succinate <=> Fumarate. Quinone + Succinate <=> Hydroquinone + Fumarate (R02164, EC 1.3.5.1). Catalysed by succinate dehydrogenase flavoprotein subunit: Bsph_4053; succinate dehydrogenase iron-sulfur subunit: Bsph_4052; succinate dehydrogenase cytochrome b subunit: Bsph_4054.
9. Fumarate <=> (S)-Malate. (S)-Malate <=> Fumarate + H2O (R01082, EC 4.2.1.2). Catalysed by fumarate hydratase, class I: Bsph_0300; fumarate hydratase, class II: Bsph_2397.
10. (S)-Malate <=> Oxaloacetate. (S)-Malate + NAD+ <=> Oxaloacetate + NADH + H+ (R00342, EC 1.1.1.37). Catalysed by malate dehydrogenase: Bsph_2109, Bsph_4120. Alternatively: (S)-Malate + Quinone <=> Oxaloacetate + Hydroquinone (R00361, EC 1.1.5.4). Catalysed by malate dehydrogenase (quinone): Bsph_4711.

## Reaction sequence 4 (genes listed for only part of it)
1. GTP <=> Formamidopyrimidine nucleoside triphosphate. GTP + H2O <=> Formamidopyrimidine nucleoside triphosphate (R00428, EC 3.5.4.16). Catalysed by GTP cyclohydrolase IA: Bsph_1930.
2. Formamidopyrimidine nucleoside triphosphate <=> 2,5-Diaminopyrimidine nucleoside triphosphate. Formamidopyrimidine nucleoside triphosphate + H2O <=> 2,5-Diaminopyrimidine nucleoside triphosphate + Formate (R05046, EC 3.5.4.16). Catalysed by GTP cyclohydrolase IA: Bsph_1930.
3. 2,5-Diaminopyrimidine nucleoside triphosphate <=> 2,5-Diamino-6-(5'-triphosphoryl-3',4'-trihydroxy-2'-oxopentyl)-amino-4-oxopyrimidine (R05048, EC 3.5.4.16). Catalysed by GTP cyclohydrolase IA: Bsph_1930.
4. 2,5-Diamino-6-(5'-triphosphoryl-3',4'-trihydroxy-2'-oxopentyl)-amino-4-oxopyrimidine <=> 7,8-Dihydroneopterin 3'-triphosphate. 7,8-Dihydroneopterin 3'-triphosphate + H2O <=> 2,5-Diamino-6-(5'-triphosphoryl-3',4'-trihydroxy-2'-oxopentyl)-amino-4-oxopyrimidine (R04639, EC 3.5.4.16). Catalysed by GTP cyclohydrolase IA: Bsph_1930.
5. 7,8-Dihydroneopterin 3'-triphosphate <=> Dihydroneopterin phosphate. 7,8-Dihydroneopterin 3'-triphosphate + H2O <=> Dihydroneopterin phosphate + Diphosphate (R04638, EC 3.6.1.67). Catalysed by dihydroneopterin triphosphate diphosphatase: ntpA (Bsph_2614).
6. Dihydroneopterin phosphate <=> 7,8-Dihydroneopterin. Reaction R04621. No gene is listed for this step.
- Alternative to steps 5-6: 7,8-Dihydroneopterin 3'-triphosphate <=> 7,8-Dihydroneopterin. 7,8-Dihydroneopterin 3'-triphosphate + 3 H2O <=> 7,8-Dihydroneopterin + 3 Orthophosphate (R04620, EC 3.1.3.1). Catalysed by alkaline phosphatase: Bsph_0475.
7. 7,8-Dihydroneopterin <=> 6-(Hydroxymethyl)-7,8-dihydropterin. 7,8-Dihydroneopterin <=> Glycolaldehyde + 6-(Hydroxymethyl)-7,8-dihydropterin (R03504, EC 4.1.2.25). Catalysed by 7,8-dihydroneopterin aldolase/epimerase/oxygenase: Bsph_0098.
8. 6-(Hydroxymethyl)-7,8-dihydropterin <=> 6-Hydroxymethyl-7,8-dihydropterin diphosphate. ATP + 6-(Hydroxymethyl)-7,8-dihydropterin <=> AMP + 6-Hydroxymethyl-7,8-dihydropterin diphosphate (R03503, EC 2.7.6.3). Catalysed by 2-amino-4-hydroxy-6-hydroxymethyldihydropteridine diphosphokinase: Bsph_0099.
9. From the product of step 7: 6-(Hydroxymethyl)-7,8-dihydropterin <=> Dihydropteroate. 6-(Hydroxymethyl)-7,8-dihydropterin + 4-Aminobenzoate <=> Dihydropteroate + H2O (R03066, EC 2.5.1.15). Catalysed by dihydropteroate synthase: Bsph_0097.
10. From the product of step 8: 6-Hydroxymethyl-7,8-dihydropterin diphosphate <=> Dihydropteroate. 6-Hydroxymethyl-7,8-dihydropterin diphosphate + 4-Aminobenzoate <=> Diphosphate + Dihydropteroate (R03067, EC 2.5.1.15). Catalysed by dihydropteroate synthase: Bsph_0097.
11. Dihydropteroate <=> Dihydrofolate. ATP + Dihydropteroate + L-Glutamate <=> ADP + Orthophosphate + Dihydrofolate (R02237, EC 6.3.2.12, 6.3.2.17). Catalysed by dihydrofolate synthase / folylpolyglutamate synthase: folC (Bsph_3961), Bsph_3962.
12. Dihydrofolate <=> Tetrahydrofolate. Tetrahydrofolate + NAD+ <=> Dihydrofolate + NADH + H+ (R00936, EC 1.5.1.3). Catalysed by dihydrofolate reductase: Bsph_2724. Alternatively: Tetrahydrofolate + NADP+ <=> Dihydrofolate + NADPH + H+ (R00939, EC 1.5.1.3). Catalysed by dihydrofolate reductase: Bsph_2724.

## Reaction sequence 5
1. 5-Phospho-alpha-D-ribose 1-diphosphate + L-Glutamine <=> 5-Phosphoribosylamine. 5-Phosphoribosylamine + Diphosphate + L-Glutamate <=> L-Glutamine + 5-Phospho-alpha-D-ribose 1-diphosphate + H2O (R01072, EC 2.4.2.14). Catalysed by amidophosphoribosyltransferase: Bsph_0215.
2. 5-Phosphoribosylamine <=> 5'-Phosphoribosylglycinamide. ATP + 5-Phosphoribosylamine + Glycine <=> ADP + Orthophosphate + 5'-Phosphoribosylglycinamide (R04144, EC 6.3.4.13). Catalysed by phosphoribosylamine---glycine ligase: Bsph_0219.
3. 5'-Phosphoribosylglycinamide <=> 5'-Phosphoribosyl-N-formylglycinamide. 10-Formyltetrahydrofolate + 5'-Phosphoribosylglycinamide <=> Tetrahydrofolate + 5'-Phosphoribosyl-N-formylglycinamide (R04325, EC 2.1.2.2). Catalysed by phosphoribosylglycinamide formyltransferase 1: Bsph_0217.
4. 5'-Phosphoribosyl-N-formylglycinamide <=> 2-(Formamido)-N1-(5'-phosphoribosyl)acetamidine. ATP + 5'-Phosphoribosyl-N-formylglycinamide + L-Glutamine + H2O <=> ADP + Orthophosphate + 2-(Formamido)-N1-(5'-phosphoribosyl)acetamidine + L-Glutamate (R04463, EC 6.3.5.3). Catalysed by phosphoribosylformylglycinamidine synthase subunit PurS: yexA (Bsph_0212); phosphoribosylformylglycinamidine synthase subunit PurQ / glutaminase: Bsph_0213; phosphoribosylformylglycinamidine synthase subunit PurL: Bsph_0214.
5. 2-(Formamido)-N1-(5'-phosphoribosyl)acetamidine <=> Aminoimidazole ribotide. ATP + 2-(Formamido)-N1-(5'-phosphoribosyl)acetamidine <=> ADP + Orthophosphate + Aminoimidazole ribotide (R04208, EC 6.3.3.1). Catalysed by phosphoribosylformylglycinamidine cyclo-ligase: Bsph_0216.
6. Aminoimidazole ribotide <=> 5-Carboxyamino-1-(5-phospho-D-ribosyl)imidazole. ATP + Aminoimidazole ribotide + HCO3- <=> ADP + Orthophosphate + 5-Carboxyamino-1-(5-phospho-D-ribosyl)imidazole (R07404, EC 6.3.4.18). Catalysed by 5-(carboxyamino)imidazole ribonucleotide synthase: Bsph_0209.
7. 5-Carboxyamino-1-(5-phospho-D-ribosyl)imidazole <=> 1-(5-Phospho-D-ribosyl)-5-amino-4-imidazolecarboxylate (R07405, EC 5.4.99.18). Catalysed by 5-(carboxyamino)imidazole ribonucleotide mutase: Bsph_0208.
8. 1-(5-Phospho-D-ribosyl)-5-amino-4-imidazolecarboxylate <=> 1-(5'-Phosphoribosyl)-5-amino-4-(N-succinocarboxamide)-imidazole. ATP + 1-(5-Phospho-D-ribosyl)-5-amino-4-imidazolecarboxylate + L-Aspartate <=> ADP + Orthophosphate + 1-(5'-Phosphoribosyl)-5-amino-4-(N-succinocarboxamide)-imidazole (R04591, EC 6.3.2.6). Catalysed by phosphoribosylaminoimidazole-succinocarboxamide synthase: Bsph_0211, Bsph_2151.
9. 1-(5'-Phosphoribosyl)-5-amino-4-(N-succinocarboxamide)-imidazole <=> 1-(5'-Phosphoribosyl)-5-amino-4-imidazolecarboxamide. 1-(5'-Phosphoribosyl)-5-amino-4-(N-succinocarboxamide)-imidazole <=> Fumarate + 1-(5'-Phosphoribosyl)-5-amino-4-imidazolecarboxamide (R04559, EC 4.3.2.2). Catalysed by adenylosuccinate lyase: Bsph_0210.
10. 1-(5'-Phosphoribosyl)-5-amino-4-imidazolecarboxamide <=> 1-(5'-Phosphoribosyl)-5-formamido-4-imidazolecarboxamide. 10-Formyltetrahydrofolate + 1-(5'-Phosphoribosyl)-5-amino-4-imidazolecarboxamide <=> Tetrahydrofolate + 1-(5'-Phosphoribosyl)-5-formamido-4-imidazolecarboxamide (R04560, EC 2.1.2.3). Catalysed by phosphoribosylaminoimidazolecarboxamide formyltransferase / IMP cyclohydrolase: purH (Bsph_0218).
11. 1-(5'-Phosphoribosyl)-5-formamido-4-imidazolecarboxamide <=> IMP. IMP + H2O <=> 1-(5'-Phosphoribosyl)-5-formamido-4-imidazolecarboxamide (R01127, EC 3.5.4.10). Catalysed by phosphoribosylaminoimidazolecarboxamide formyltransferase / IMP cyclohydrolase: purH.

## Reaction sequence 6
1. 5-Phospho-alpha-D-ribose 1-diphosphate <=> 1-(5-Phospho-D-ribosyl)-ATP. 1-(5-Phospho-D-ribosyl)-ATP + Diphosphate <=> ATP + 5-Phospho-alpha-D-ribose 1-diphosphate (R01071, EC 2.4.2.17). Catalysed by ATP phosphoribosyltransferase: Bsph_0439; ATP phosphoribosyltransferase regulatory subunit: Bsph_0438.
2. 1-(5-Phospho-D-ribosyl)-ATP <=> Phosphoribosyl-AMP. 1-(5-Phospho-D-ribosyl)-ATP + H2O <=> Phosphoribosyl-AMP + Diphosphate (R04035, EC 3.6.1.31). Catalysed by phosphoribosyl-AMP cyclohydrolase / phosphoribosyl-ATP pyrophosphohydrolase: hisIE (Bsph_0444).
3. Phosphoribosyl-AMP <=> 5-(5-Phospho-D-ribosylaminoformimino)-1-(5-phosphoribosyl)-imidazole-4-carboxamide. Phosphoribosyl-AMP + H2O <=> 5-(5-Phospho-D-ribosylaminoformimino)-1-(5-phosphoribosyl)-imidazole-4-carboxamide (R04037, EC 3.5.4.19). Catalysed by phosphoribosyl-AMP cyclohydrolase / phosphoribosyl-ATP pyrophosphohydrolase: hisIE.
4. 5-(5-Phospho-D-ribosylaminoformimino)-1-(5-phosphoribosyl)-imidazole-4-carboxamide <=> N-(5'-Phospho-D-1'-ribulosylformimino)-5-amino-1-(5''-phospho-D-ribosyl)-4-imidazolecarboxamide (R04640, EC 5.3.1.16). Catalysed by phosphoribosylformimino-5-aminoimidazole carboxamide ribotide isomerase: Bsph_3877.
5. N-(5'-Phospho-D-1'-ribulosylformimino)-5-amino-1-(5''-phospho-D-ribosyl)-4-imidazolecarboxamide <=> D-erythro-1-(Imidazol-4-yl)glycerol 3-phosphate. N-(5'-Phospho-D-1'-ribulosylformimino)-5-amino-1-(5''-phospho-D-ribosyl)-4-imidazolecarboxamide + L-Glutamine <=> D-erythro-1-(Imidazol-4-yl)glycerol 3-phosphate + 1-(5'-Phosphoribosyl)-5-amino-4-imidazolecarboxamide + L-Glutamate (R04558, EC 4.3.2.10). Catalysed by imidazole glycerol-phosphate synthase subunit HisF: hisF (Bsph_0443); imidazole glycerol-phosphate synthase subunit HisH: hisH (Bsph_0442).
6. D-erythro-1-(Imidazol-4-yl)glycerol 3-phosphate <=> 3-(Imidazol-4-yl)-2-oxopropyl phosphate. D-erythro-1-(Imidazol-4-yl)glycerol 3-phosphate <=> 3-(Imidazol-4-yl)-2-oxopropyl phosphate + H2O (R03457, EC 4.2.1.19). Catalysed by imidazoleglycerol-phosphate dehydratase: Bsph_0441.
7. 3-(Imidazol-4-yl)-2-oxopropyl phosphate <=> L-Histidinol phosphate. L-Histidinol phosphate + 2-Oxoglutarate <=> 3-(Imidazol-4-yl)-2-oxopropyl phosphate + L-Glutamate (R03243, EC 2.6.1.9). Catalysed by histidinol-phosphate aminotransferase: Bsph_1963.
8. L-Histidinol phosphate <=> L-Histidinol. L-Histidinol phosphate + H2O <=> L-Histidinol + Orthophosphate (R03013, EC 3.1.3.15). Catalysed by histidinol-phosphatase (PHP family): Bsph_1650, Bsph_4155.
9. L-Histidinol <=> L-Histidinal. L-Histidinol + NAD+ <=> L-Histidinal + NADH + H+ (R03012, EC 1.1.1.23). Catalysed by histidinol dehydrogenase: Bsph_0440.
10. L-Histidinal <=> L-Histidine. L-Histidinal + H2O + NAD+ <=> L-Histidine + NADH + H+ (R01163, EC 1.1.1.23). Catalysed by histidinol dehydrogenase: Bsph_0440.

## Reaction sequence 7
1. L-Aspartate <=> 4-Phospho-L-aspartate. ATP + L-Aspartate <=> ADP + 4-Phospho-L-aspartate (R00480, EC 2.7.2.4). Catalysed by aspartate kinase: Bsph_2439, Bsph_4056.
2. 4-Phospho-L-aspartate <=> L-Aspartate 4-semialdehyde. L-Aspartate 4-semialdehyde + Orthophosphate + NADP+ <=> 4-Phospho-L-aspartate + NADPH + H+ (R02291, EC 1.2.1.11). Catalysed by aspartate-semialdehyde dehydrogenase: Bsph_1612.
3. L-Aspartate 4-semialdehyde <=> L-Homoserine. L-Homoserine + NAD+ <=> L-Aspartate 4-semialdehyde + NADH + H+ (R01773, EC 1.1.1.3). Catalysed by homoserine dehydrogenase: Bsph_0843. Alternatively: L-Homoserine + NADP+ <=> L-Aspartate 4-semialdehyde + NADPH + H+ (R01775, EC 1.1.1.3). Catalysed by homoserine dehydrogenase: Bsph_0843.
4. L-Homoserine <=> O-Succinyl-L-homoserine. Succinyl-CoA + L-Homoserine <=> CoA + O-Succinyl-L-homoserine (R01777, EC 2.3.1.46). Catalysed by homoserine O-acetyltransferase/O-succinyltransferase: Bsph_2173; homoserine O-succinyltransferase/O-acetyltransferase: Bsph_3026.

The pathway described above: Metabolic pathways - Lysinibacillus sphaericus
KEGG pathway lsp01100
Class: Pathway map
